A KEGG organism pathway
Organism: Leishmania major (Eukaryotes > Protists > Euglenozoa > Kinetoplasts) (part 3 of 5)
Derived from the reference map by orthology, which does not show that the pathway is active here.

Further reactions:
- trans-Oct-2-enoyl-[acp] <=> Octanoyl-[acp]. Octanoyl-[acp] + NAD+ <=> trans-Oct-2-enoyl-[acp] + NADH + H+ (R04958, EC 1.3.1.9). Catalysed by enoyl-[acyl-carrier protein] reductase II: LMJF_34_0610.
- Octanoyl-[acp] + Malonyl-[acyl-carrier protein] <=> 3-Oxodecanoyl-[acp]. Octanoyl-[acp] + Malonyl-[acyl-carrier protein] <=> 3-Oxodecanoyl-[acp] + CO2 + Acyl-carrier protein (R04960, EC 2.3.1.179). Catalysed by 3-oxoacyl-[acyl-carrier-protein] synthase II: LMJF_33_2720.
- 3-Oxodecanoyl-[acp] <=> (3R)-3-Hydroxydecanoyl-[acyl-carrier protein]. (3R)-3-Hydroxydecanoyl-[acyl-carrier protein] + NADP+ <=> 3-Oxodecanoyl-[acp] + NADPH (R04534, EC 1.1.1.100). Catalysed by 3-oxoacyl-[acyl-carrier protein] reductase: KAR1.
- trans-Dec-2-enoyl-[acp] <=> Decanoyl-[acp]. Decanoyl-[acp] + NAD+ <=> trans-Dec-2-enoyl-[acp] + NADH + H+ (R04961, EC 1.3.1.9). Catalysed by enoyl-[acyl-carrier protein] reductase II: LMJF_34_0610.
- Decanoyl-[acp] + Malonyl-[acyl-carrier protein] <=> 3-Oxododecanoyl-[acp]. Decanoyl-[acp] + Malonyl-[acyl-carrier protein] <=> 3-Oxododecanoyl-[acp] + CO2 + Acyl-carrier protein (R04963, EC 2.3.1.179). Catalysed by 3-oxoacyl-[acyl-carrier-protein] synthase II: LMJF_33_2720.
- 3-Oxododecanoyl-[acp] <=> (3R)-3-Hydroxydodecanoyl-[acyl-carrier protein]. (3R)-3-Hydroxydodecanoyl-[acyl-carrier protein] + NADP+ <=> 3-Oxododecanoyl-[acp] + NADPH + H+ (R04964, EC 1.1.1.100). Catalysed by 3-oxoacyl-[acyl-carrier protein] reductase: KAR1.
- trans-Dodec-2-enoyl-[acp] <=> Dodecanoyl-[acyl-carrier protein]. Dodecanoyl-[acyl-carrier protein] + NAD+ <=> trans-Dodec-2-enoyl-[acp] + NADH + H+ (R04724, EC 1.3.1.9). Catalysed by enoyl-[acyl-carrier protein] reductase II: LMJF_34_0610.
- Dodecanoyl-[acyl-carrier protein] + Malonyl-[acyl-carrier protein] <=> 3-Oxotetradecanoyl-[acp]. Dodecanoyl-[acyl-carrier protein] + Malonyl-[acyl-carrier protein] <=> 3-Oxotetradecanoyl-[acp] + CO2 + Acyl-carrier protein (R04726, EC 2.3.1.179). Catalysed by 3-oxoacyl-[acyl-carrier-protein] synthase II: LMJF_33_2720.
- 3-Oxotetradecanoyl-[acp] <=> (3R)-3-Hydroxytetradecanoyl-[acyl-carrier protein]. (3R)-3-Hydroxytetradecanoyl-[acyl-carrier protein] + NADP+ <=> 3-Oxotetradecanoyl-[acp] + NADPH + H+ (R04566, EC 1.1.1.100). Catalysed by 3-oxoacyl-[acyl-carrier protein] reductase: KAR1.
- trans-Tetradec-2-enoyl-[acp] <=> Tetradecanoyl-[acp]. Tetradecanoyl-[acp] + NAD+ <=> trans-Tetradec-2-enoyl-[acp] + NADH + H+ (R04966, EC 1.3.1.9). Catalysed by enoyl-[acyl-carrier protein] reductase II: LMJF_34_0610.
- Tetradecanoyl-[acp] + Malonyl-[acyl-carrier protein] <=> 3-Oxohexadecanoyl-[acp]. Tetradecanoyl-[acp] + Malonyl-[acyl-carrier protein] <=> 3-Oxohexadecanoyl-[acp] + CO2 + Acyl-carrier protein (R04968, EC 2.3.1.179). Catalysed by 3-oxoacyl-[acyl-carrier-protein] synthase II: LMJF_33_2720.
- 3-Oxohexadecanoyl-[acp] <=> (3R)-3-Hydroxypalmitoyl-[acyl-carrier protein]. (3R)-3-Hydroxypalmitoyl-[acyl-carrier protein] + NADP+ <=> 3-Oxohexadecanoyl-[acp] + NADPH + H+ (R04543, EC 1.1.1.100). Catalysed by 3-oxoacyl-[acyl-carrier protein] reductase: KAR1.
- trans-Hexadec-2-enoyl-[acp] <=> Hexadecanoyl-[acp]. Hexadecanoyl-[acp] + NAD+ <=> trans-Hexadec-2-enoyl-[acp] + NADH + H+ (R04969, EC 1.3.1.9). Catalysed by enoyl-[acyl-carrier protein] reductase II: LMJF_34_0610.
- Cycloartenol <=> 24-Methylidenecycloartanol. Cycloartenol + S-Adenosyl-L-methionine <=> 24-Methylidenecycloartanol + S-Adenosyl-L-homocysteine (R07481, EC 2.1.1.41). Catalysed by sterol 24-C-methyltransferase: LMJF_36_2380, LmSMT.
- Obtusifoliol <=> 4alpha-Methyl-5alpha-ergosta-8,14,24(28)-trien-3beta-ol. Obtusifoliol + 3 [Reduced NADPH---hemoprotein reductase] + 3 Oxygen <=> 4alpha-Methyl-5alpha-ergosta-8,14,24(28)-trien-3beta-ol + Formate + 3 [Oxidized NADPH---hemoprotein reductase] + 4 H2O (R05731, EC 1.14.14.154). Catalysed by sterol 14alpha-demethylase: LMJF_11_1100.
- 4alpha-Methyl-5alpha-ergosta-8,14,24(28)-trien-3beta-ol <=> 4alpha-Methylfecosterol. 4alpha-Methyl-5alpha-ergosta-8,14,24(28)-trien-3beta-ol + NADPH + H+ <=> 4alpha-Methylfecosterol + NADP+ (R07483, EC 1.3.1.70). Catalysed by Delta14-sterol reductase: LMJF_32_2320.
- Delta7-Avenasterol <=> 5-Dehydroavenasterol. Delta7-Avenasterol + 2 Ferrocytochrome b5 + Oxygen + 2 H+ <=> 5-Dehydroavenasterol + 2 Ferricytochrome b5 + 2 H2O (R07486, EC 1.14.19.20). Catalysed by Delta7-sterol 5-desaturase: LMJF_23_1300.
- Acetyl-CoA <=> Malonyl-CoA. ATP + Acetyl-CoA + HCO3- <=> ADP + Orthophosphate + Malonyl-CoA (R00742, EC 6.4.1.2). Catalysed by acetyl-CoA carboxylase / biotin carboxylase 1: LMJF_31_2970.
- 3-Hydroxypropionyl-CoA <=> Propenoyl-CoA. 3-Hydroxypropionyl-CoA <=> Propenoyl-CoA + H2O (R03045, EC 4.2.1.17). Catalysed by enoyl-CoA hydratase: LMJF_29_2310.
- Lathosterol <=> 7-Dehydrocholesterol. Lathosterol + 2 Ferrocytochrome b5 + Oxygen + 2 H+ <=> 7-Dehydrocholesterol + 2 Ferricytochrome b5 + 2 H2O (R07215, EC 1.14.19.20). Catalysed by Delta7-sterol 5-desaturase: LMJF_23_1300.
- 3-Oxo-OPC8-CoA <=> OPC6-CoA. OPC6-CoA + Acetyl-CoA <=> CoA + 3-Oxo-OPC8-CoA (R07891, EC 2.3.1.16). Catalysed by acetyl-CoA acyltransferase: LMJF_23_0690, LMJF_31_1630, LMJF_31_1640.
- 3-Oxo-OPC6-CoA <=> OPC4-CoA. OPC4-CoA + Acetyl-CoA <=> CoA + 3-Oxo-OPC6-CoA (R07895, EC 2.3.1.16). Catalysed by acetyl-CoA acyltransferase: LMJF_23_0690, LMJF_31_1630, LMJF_31_1640.
- 3-Oxo-OPC4-CoA <=> (+)-7-Isojasmonic acid CoA. (+)-7-Isojasmonic acid CoA + Acetyl-CoA <=> CoA + 3-Oxo-OPC4-CoA (R07899, EC 2.3.1.16). Catalysed by acetyl-CoA acyltransferase: LMJF_23_0690, LMJF_31_1630, LMJF_31_1640.
- (2S)-Ethylmalonyl-CoA <=> (2R)-Ethylmalonyl-CoA (R09979, EC 5.1.99.1). Catalysed by methylmalonyl-CoA/ethylmalonyl-CoA epimerase: LMJF_26_0020.
- 2-Oxoglutarate <=> L-Glutamate. L-Glutamate + NADP+ + H2O <=> 2-Oxoglutarate + Ammonia + NADPH + H+ (R00248, EC 1.4.1.4). Catalysed by glutamate dehydrogenase (NADP+): LMJF_28_2910.
- D-Erythrose 4-phosphate + Glycerone phosphate <=> Sedoheptulose 1,7-bisphosphate. Sedoheptulose 1,7-bisphosphate <=> Glycerone phosphate + D-Erythrose 4-phosphate (R01829, EC 4.1.2.13). Catalysed by fructose-bisphosphate aldolase, class I: ALD.
- 7,8-Dihydroneopterin 3'-triphosphate <=> 7,8-Dihydroneopterin. 7,8-Dihydroneopterin 3'-triphosphate + 3 H2O <=> 7,8-Dihydroneopterin + 3 Orthophosphate (R04620, EC 3.1.3.1). Catalysed by alkaline phosphatase D: LMJF_18_1030.
- Dihydropteroate <=> Dihydrofolate. ATP + Dihydropteroate + L-Glutamate <=> ADP + Orthophosphate + Dihydrofolate (R02237, EC 6.3.2.17). Catalysed by folylpolyglutamate synthase: FPGS (LMJF_36_2610).
- Dihydrofolate <=> Tetrahydrofolate. Tetrahydrofolate + NAD+ <=> Dihydrofolate + NADH + H+ (R00936, EC 1.5.1.3). Catalysed by dihydrofolate reductase / thymidylate synthase: DHFR-TS.
- Dihydrofolate <=> Tetrahydrofolate. Tetrahydrofolate + NADP+ <=> Dihydrofolate + NADPH + H+ (R00939, EC 1.5.1.3). Catalysed by dihydrofolate reductase / thymidylate synthase: DHFR-TS.
- 1-(5'-Phosphoribosyl)-5-amino-4-(N-succinocarboxamide)-imidazole <=> 1-(5'-Phosphoribosyl)-5-amino-4-imidazolecarboxamide. 1-(5'-Phosphoribosyl)-5-amino-4-(N-succinocarboxamide)-imidazole <=> Fumarate + 1-(5'-Phosphoribosyl)-5-amino-4-imidazolecarboxamide (R04559, EC 4.3.2.2). Catalysed by adenylosuccinate lyase: LMJF_04_0460.
- 3-Methyl-2-oxobutanoic acid <=> L-Valine. L-Valine + 2-Oxoglutarate <=> 3-Methyl-2-oxobutanoic acid + L-Glutamate (R01214, EC 2.6.1.42). Catalysed by branched-chain amino acid aminotransferase: LMJF_27_2030.
- (S)-3-Methyl-2-oxopentanoic acid <=> L-Isoleucine. L-Isoleucine + 2-Oxoglutarate <=> (S)-3-Methyl-2-oxopentanoic acid + L-Glutamate (R02199, EC 2.6.1.42). Catalysed by branched-chain amino acid aminotransferase: LMJF_27_2030.
- 5-Oxopentanoate <=> Glutarate. 5-Oxopentanoate + NAD+ + H2O <=> Glutarate + NADH + H+ (R02401, EC 1.2.1.20). Catalysed by succinate-semialdehyde dehydrogenase / glutarate-semialdehyde dehydrogenase: LMJF_36_1760.
- L-Glutamate <=> L-Glutamyl-tRNA(Glu). tRNA(Glu) + L-Glutamate + ATP <=> L-Glutamyl-tRNA(Glu) + Diphosphate + AMP (R05578, EC 6.1.1.17). Catalysed by glutamyl-tRNA synthetase: LMJF_30_3240.
- Coproporphyrinogen III <=> Protoporphyrinogen IX. Coproporphyrinogen III + Oxygen <=> Protoporphyrinogen IX + 2 CO2 + 2 H2O (R03220, EC 1.3.3.3). Catalysed by coproporphyrinogen III oxidase: LMJF_06_1270.
- Protoporphyrinogen IX <=> Protoporphyrin. Protoporphyrinogen IX + 3 Quinone <=> Protoporphyrin + 3 Hydroquinone (R09489, EC 1.3.5.3). Catalysed by menaquinone-dependent protoporphyrinogen oxidase: LMJF_06_1280.
- Protoporphyrin <=> Heme. Protoporphyrin + Fe2+ <=> Heme + 2 H+ (R00310, EC 4.98.1.1). Catalysed by protoporphyrin/coproporphyrin ferrochelatase: LMJF_17_1460.
- Malonyl-[acp] methyl ester <=> 3-Ketoglutaryl-[acp] methyl ester. Malonyl-[acp] methyl ester + Malonyl-[acyl-carrier protein] <=> 3-Ketoglutaryl-[acp] methyl ester + CO2 + Acyl-carrier protein (R10115, EC 2.3.1.179). Catalysed by 3-oxoacyl-[acyl-carrier-protein] synthase II: LMJF_33_2720.
- 3-Ketoglutaryl-[acp] methyl ester <=> 3-Hydroxyglutaryl-[acp] methyl ester. 3-Ketoglutaryl-[acp] methyl ester + NADPH + H+ <=> 3-Hydroxyglutaryl-[acp] methyl ester + NADP+ (R10116, EC 1.1.1.100). Catalysed by 3-oxoacyl-[acyl-carrier protein] reductase: KAR1.
- Glutaryl-[acp] methyl ester <=> 3-Ketopimeloyl-[acp] methyl ester. Glutaryl-[acp] methyl ester + Malonyl-[acyl-carrier protein] <=> 3-Ketopimeloyl-[acp] methyl ester + CO2 + Acyl-carrier protein (R10119, EC 2.3.1.179). Catalysed by 3-oxoacyl-[acyl-carrier-protein] synthase II: LMJF_33_2720.
- 3-Ketopimeloyl-[acp] methyl ester <=> 3-Hydroxypimeloyl-[acp] methyl ester. 3-Ketopimeloyl-[acp] methyl ester + NADPH + H+ <=> 3-Hydroxypimeloyl-[acp] methyl ester + NADP+ (R10120, EC 1.1.1.100). Catalysed by 3-oxoacyl-[acyl-carrier protein] reductase: KAR1.
- Riboflavin <=> FMN. ATP + Riboflavin <=> ADP + FMN (R00549, EC 2.7.1.26). Catalysed by riboflavin kinase: LMJF_35_3160.
- FMN <=> FAD. ATP + FMN <=> Diphosphate + FAD (R00161, EC 2.7.7.2). Catalysed by FAD synthetase: LMJF_28_0270.
- 1-Phosphatidyl-D-myo-inositol <=> (GlcNAc)1 (Ino-P)1. UDP-N-acetyl-D-glucosamine + 1-Phosphatidyl-D-myo-inositol <=> UDP + G00143 (R05916, EC 2.4.1.198). Catalysed by phosphatidylinositol N-acetylglucosaminyltransferase subunit A: LMJF_33_1670; phosphatidylinositol N-acetylglucosaminyltransferase subunit C: LMJF_36_1710; phosphatidylinositol N-acetylglucosaminyltransferase subunit P: LMJF_36_4750; dolichol phosphate-mannose biosynthesis regulatory protein: LMJF_15_0815.
- (GlcNAc)1 (Ino-P)1 <=> (GlcN)1 (Ino-P)1. G00143 + H2O <=> G00144 + Acetate (R05917, EC 3.5.1.89). Catalysed by N-acetylglucosaminylphosphatidylinositol deacetylase: GPI12 (LMJF_09_0040).
- (GlcN)1 (Ino(acyl)-P)1 <=> (GlcN)1 (Ino(acyl)-P)1 (Man)1. Dolichyl phosphate D-mannose + G00145 <=> Dolichyl phosphate + G00146 (R05919, EC 2.4.1.-). Catalysed by GPI mannosyltransferase 1 subunit M: GPI14 (LMJF_30_2030).
- (GlcN)1 (Ino(acyl)-P)1 (Man)3 (EtN)1 (P)1 <=> (GlcN)1 (Ino(acyl)-P)1 (Man)3 (EtN)2 (P)2. Phosphatidylethanolamine + G00149 <=> 1,2-Diacyl-sn-glycerol + G13044 (R08107, EC 2.7.-.-). Catalysed by GPI ethanolamine phosphate transferase 3 subunit O: LMJF_24_0340.
- 2-Methoxy-6-all-trans-polyprenyl-1,4-benzoquinol <=> 5-Methoxy-2-methyl-3-(all-trans-polyprenyl)benzene-1,4-diol. S-Adenosyl-L-methionine + 2-Methoxy-6-all-trans-polyprenyl-1,4-benzoquinol <=> S-Adenosyl-L-homocysteine + 5-Methoxy-2-methyl-3-(all-trans-polyprenyl)benzene-1,4-diol (R09737, EC 2.1.1.201). Catalysed by 2-methoxy-6-polyprenyl-1,4-benzoquinol methylase: LMJF_36_5360.
- 5-Methoxy-2-methyl-3-(all-trans-polyprenyl)benzene-1,4-diol <=> 3-Demethylubiquinol. 5-Methoxy-2-methyl-3-(all-trans-polyprenyl)benzene-1,4-diol + Reduced acceptor + Oxygen <=> 3-Demethylubiquinol + Acceptor + H2O (R12067, EC 1.14.99.60). Catalysed by 3-demethoxyubiquinol 3-hydroxylase: LMJF_29_2350.
- D-Glucuronate <=> L-Gulonate. L-Gulonate + NADP+ <=> D-Glucuronate + NADPH + H+ (R01481, EC 1.1.1.2). Catalysed by alcohol dehydrogenase (NADP+): LMJF_23_0360.
- D-Xylulose <=> D-Xylulose 5-phosphate. ATP + D-Xylulose <=> ADP + D-Xylulose 5-phosphate (R01639, EC 2.7.1.17). Catalysed by xylulokinase: LMJF_36_0260.
- 5-Carboxy-2-pentenoyl-CoA <=> (3S)-3-Hydroxyadipyl-CoA. 5-Carboxy-2-pentenoyl-CoA + H2O <=> (3S)-3-Hydroxyadipyl-CoA (R06942, EC 4.2.1.17). Catalysed by enoyl-CoA hydratase: LMJF_29_2310.
- (3S)-3-Hydroxyadipyl-CoA <=> 3-Oxoadipyl-CoA. (3S)-3-Hydroxyadipyl-CoA + NAD+ <=> 3-Oxoadipyl-CoA + NADH + H+ (R06941, EC 1.1.1.35). Catalysed by 3-hydroxyacyl-CoA dehydrogenase: LMJF_36_1140.
- 3-Oxoadipyl-CoA <=> Succinyl-CoA. Succinyl-CoA + Acetyl-CoA <=> CoA + 3-Oxoadipyl-CoA (R00829, EC 2.3.1.16). Catalysed by acetyl-CoA acyltransferase: LMJF_23_0690, LMJF_31_1630, LMJF_31_1640.
- Coproporphyrin III <=> Fe-coproporphyrin III. Fe-coproporphyrin III + 2 H+ <=> Coproporphyrin III + Fe2+ (R11329, EC 4.99.1.9). Catalysed by protoporphyrin/coproporphyrin ferrochelatase: LMJF_17_1460.
- 3-Hydroxy-L-kynurenine <=> 3-Hydroxyanthranilate. 3-Hydroxy-L-kynurenine + H2O <=> 3-Hydroxyanthranilate + L-Alanine (R02668, EC 3.7.1.3). Catalysed by kynureninase: LMJF_26_2240.
- Nicotinate D-ribonucleotide <=> Deamino-NAD+. ATP + Nicotinate D-ribonucleotide <=> Diphosphate + Deamino-NAD+ (R03005, EC 2.7.7.1, 2.7.7.18). Catalysed by nicotinamide mononucleotide adenylyltransferase: LMJF_17_1340.
- Deamino-NAD+ <=> NAD+. ATP + Deamino-NAD+ + L-Glutamine + H2O <=> AMP + Diphosphate + NAD+ + L-Glutamate (R00257, EC 6.3.5.1). Catalysed by NAD+ synthase (glutamine-hydrolysing): LMJF_32_1670.
- 3-Methoxy-4-hydroxy-5-polyprenylbenzoate <=> 2-Polyprenyl-6-methoxyphenol. 3-Methoxy-4-hydroxy-5-polyprenylbenzoate <=> 2-Polyprenyl-6-methoxyphenol + CO2 (R08772, EC 4.1.1.130). Catalysed by 4-hydroxy-3-methoxy-5-polyprenylbenzoate decarboxylase: LMJF_09_1430.
- D-Fructose 6-phosphate <=> D-Mannose 6-phosphate. D-Mannose 6-phosphate <=> D-Fructose 6-phosphate (R00772, EC 5.3.1.8). Catalysed by mannose-6-phosphate isomerase: PMI (LMJF_32_1580).
- N-Acetyl-L-citrulline <=> L-Citrulline. N-Acetyl-L-citrulline + H2O <=> Acetate + L-Citrulline (R09107, EC 3.5.1.16). Catalysed by acetylornithine deacetylase: LMJF_07_0270, LMJF_29_1570.
- L-Citrulline + L-Aspartate <=> N-(L-Arginino)succinate. ATP + L-Citrulline + L-Aspartate <=> AMP + Diphosphate + N-(L-Arginino)succinate (R01954, EC 6.3.4.5). Catalysed by argininosuccinate synthase: LMJF_23_0260.
- Acetate <=> Acetyl-CoA. ATP + Acetate + CoA <=> AMP + Diphosphate + Acetyl-CoA (R00235, EC 6.2.1.1). Catalysed by acetyl-CoA synthetase: LMJF_23_0540, LMJF_23_0710.
- L-Gulono-1,4-lactone <=> L-xylo-Hexulonolactone. L-Gulono-1,4-lactone + Oxygen <=> L-xylo-Hexulonolactone + Hydrogen peroxide (R03184, EC 1.1.3.8). Catalysed by L-gulonolactone oxidase: LMJF_17_1360.
- 5,10-Methylenetetrahydrofolate <=> 5-Methyltetrahydrofolate. 5-Methyltetrahydrofolate + NAD+ <=> 5,10-Methylenetetrahydrofolate + NADH + H+ (R07168, EC 1.5.1.20). Catalysed by methylenetetrahydrofolate reductase [NAD(P)H]: LMJF_36_6390.
- AMP <=> IMP. AMP + H2O <=> IMP + Ammonia (R00181, EC 3.5.4.6). Catalysed by AMP deaminase: LMJF_32_2550, LMJF_35_4800.
- Adenosine <=> Inosine. Adenosine + H2O <=> Inosine + Ammonia (R01560, EC 3.5.4.4). Catalysed by adenosine deaminase: AAH (LMJF_35_2160).
- 2-trans,6-trans-Farnesal <=> Farnesoic acid. 2-trans,6-trans-Farnesal + NAD+ + H2O <=> Farnesoic acid + NADH + H+ (R08146, EC 1.2.1.3). Catalysed by aldehyde dehydrogenase (NAD+): ALDH2 (LMJF_25_1120).
- L-Glutamine <=> Carbamoyl phosphate. 2 ATP + L-Glutamine + HCO3- + H2O <=> 2 ADP + Orthophosphate + L-Glutamate + Carbamoyl phosphate (R00575, EC 6.3.5.5). Catalysed by carbamoyl-phosphate synthase: LMJF_16_0590.
- Carbamoyl phosphate <=> N-Carbamoyl-L-aspartate. Carbamoyl phosphate + L-Aspartate <=> Orthophosphate + N-Carbamoyl-L-aspartate (R01397, EC 2.1.3.2). Catalysed by aspartate carbamoyltransferase catalytic subunit: LMJF_16_0540.
- N-Carbamoyl-L-aspartate <=> (S)-Dihydroorotate. (S)-Dihydroorotate + H2O <=> N-Carbamoyl-L-aspartate (R01993, EC 3.5.2.3). Catalysed by dihydroorotase: LMJF_16_0580.
- (S)-Dihydroorotate <=> Orotate. (S)-Dihydroorotate + Fumarate <=> Orotate + Succinate (R01867, EC 1.3.98.1). Catalysed by dihydroorotate dehydrogenase (fumarate): DHODH (LMJF_16_0530).
- Orotate + 5-Phospho-alpha-D-ribose 1-diphosphate <=> Orotidine 5'-phosphate. Orotidine 5'-phosphate + Diphosphate <=> Orotate + 5-Phospho-alpha-D-ribose 1-diphosphate (R01870, EC 2.4.2.10). Catalysed by uridine monophosphate synthetase: LMJF_16_0550.
- Orotidine 5'-phosphate <=> UMP. Orotidine 5'-phosphate <=> UMP + CO2 (R00965, EC 4.1.1.23). Catalysed by uridine monophosphate synthetase: LMJF_16_0550.
- Ammonia <=> L-Glutamine. ATP + L-Glutamate + Ammonia <=> ADP + Orthophosphate + L-Glutamine (R00253, EC 6.3.1.2). Catalysed by glutamine synthetase: LMJF_06_0370.
- (2R)-3-Sulfolactate <=> 3-Sulfopyruvate. (2R)-3-Sulfolactate + NAD+ <=> 3-Sulfopyruvate + NADH + H+ (R07136, EC 1.1.1.37). Catalysed by malate dehydrogenase: cMDH; malate dehydrogenase: gMDH, LMJF_34_0130, LMJF_34_0140, LMJF_34_0150, mMDH.
- N-Acetylornithine <=> L-Ornithine. N-Acetylornithine + H2O <=> Acetate + L-Ornithine (R00669, EC 3.5.1.16). Catalysed by acetylornithine deacetylase: LMJF_07_0270, LMJF_29_1570.
- L-Tyrosine <=> 3-(4-Hydroxyphenyl)pyruvate. L-Tyrosine + 2-Oxoglutarate <=> 3-(4-Hydroxyphenyl)pyruvate + L-Glutamate (R00734, EC 2.6.1.1, 2.6.1.5). Catalysed by tyrosine aminotransferase: TAT; aspartate aminotransferase, cytoplasmic: LMJF_35_0820; aspartate aminotransferase, mitochondrial: LMJF_24_0370.
- 3-Hydroxypropionyl-CoA <=> 3-Hydroxypropanoate. 3-Hydroxypropanoate + CoA <=> 3-Hydroxypropionyl-CoA + H2O (R03158, EC 3.1.2.4). Catalysed by 3-hydroxyisobutyryl-CoA hydrolase: LMJF_32_3650, LMJF_32_3660, LMJF_32_3670, LMJF_32_3680.
- O-Phospho-L-homoserine <=> L-Threonine. O-Phospho-L-homoserine + H2O <=> L-Threonine + Orthophosphate (R01466, EC 4.2.3.1). Catalysed by threonine synthase: LMJF_14_0350.
- 3-Aminopropanal <=> beta-Alanine. 3-Aminopropanal + NAD+ + H2O <=> beta-Alanine + NADH + H+ (R00904, EC 1.2.1.3). Catalysed by aldehyde dehydrogenase (NAD+): ALDH2.
- dTDP-glucose <=> dTDP-4-oxo-6-deoxy-D-glucose. dTDP-glucose <=> dTDP-4-oxo-6-deoxy-D-glucose + H2O (R06513, EC 4.2.1.46). Catalysed by dTDP-glucose 4,6-dehydratase: LMJF_26_2230.
- N-Acetyl-alpha-D-galactosamine 1-phosphate <=> UDP-N-acetyl-D-galactosamine. UTP + N-Acetyl-alpha-D-galactosamine 1-phosphate <=> Diphosphate + UDP-N-acetyl-D-galactosamine (R10183, EC 2.7.7.83). Catalysed by UDP-N-acetylglucosamine/UDP-N-acetylgalactosamine diphosphorylase: LMJF_33_2520.
- Glycerone <=> Glycerone phosphate. ATP + Glycerone <=> ADP + Glycerone phosphate (R01011, EC 2.7.1.29). Catalysed by triose/dihydroxyacetone kinase / FAD-AMP lyase (cyclizing): LMJF_10_0420.
- Agmatine <=> Putrescine. Agmatine + H2O <=> Putrescine + Urea (R01157, EC 3.5.3.11). Catalysed by agmatinase: LMJF_23_0070.
- N4-Acetylaminobutanal <=> 4-Acetamidobutanoate. N4-Acetylaminobutanal + NAD+ + H2O <=> 4-Acetamidobutanoate + NADH + H+ (R05050, EC 1.2.1.3). Catalysed by aldehyde dehydrogenase (NAD+): ALDH2.
- 2,5-Dioxopentanoate <=> 2-Oxoglutarate. 2,5-Dioxopentanoate + NADP+ + H2O <=> 2-Oxoglutarate + NADPH + H+ (R00264, EC 1.2.1.3). Catalysed by aldehyde dehydrogenase (NAD+): ALDH2.
- (S)-1-Pyrroline-5-carboxylate <=> L-Proline. L-Proline + NAD+ <=> (S)-1-Pyrroline-5-carboxylate + NADH + H+ (R01248, EC 1.5.1.2). Catalysed by pyrroline-5-carboxylate reductase: P5CR.
- Guanine <=> Xanthine. Guanine + H2O <=> Xanthine + Ammonia (R01676, EC 3.5.4.3). Catalysed by guanine deaminase: LMJF_29_0867.
- 3-Phospho-D-glycerate <=> 3-Phosphonooxypyruvate. 3-Phospho-D-glycerate + NAD+ <=> 3-Phosphonooxypyruvate + NADH + H+ (R01513, EC 1.1.1.95). Catalysed by D-3-phosphoglycerate dehydrogenase / 2-oxoglutarate reductase: LMJF_03_0030.
- Phenylpyruvate <=> L-Phenylalanine. L-Phenylalanine + 2-Oxoglutarate <=> Phenylpyruvate + L-Glutamate (R00694, EC 2.6.1.1, 2.6.1.5). Catalysed by tyrosine aminotransferase: TAT; aspartate aminotransferase, cytoplasmic: LMJF_35_0820; aspartate aminotransferase, mitochondrial: LMJF_24_0370.
- Succinate semialdehyde <=> Succinate. Succinate semialdehyde + NAD+ + H2O <=> Succinate + NADH + H+ (R00713, EC 1.2.1.16). Catalysed by succinate-semialdehyde dehydrogenase / glutarate-semialdehyde dehydrogenase: LMJF_36_1760.
- Succinate semialdehyde <=> Succinate. Succinate semialdehyde + NADP+ + H2O <=> Succinate + NADPH + H+ (R00714, EC 1.2.1.16, 1.2.1.79). Catalysed by succinate-semialdehyde dehydrogenase / glutarate-semialdehyde dehydrogenase: LMJF_36_1760.
- 1-Acylglycerol <=> Glycerol. 1-Acylglycerol + H2O <=> Glycerol + Fatty acid (R01351, EC 3.1.1.23). Catalysed by acylglycerol lipase: LMJF_31_1140.
- D-Glucuronate 1-phosphate <=> UDP-glucuronate. UTP + D-Glucuronate 1-phosphate <=> Diphosphate + UDP-glucuronate (R01381, EC 2.7.7.64). Catalysed by UDP-sugar pyrophosphorylase: USP.
- Sphingosine 1-phosphate <=> Ethanolamine phosphate. Sphingosine 1-phosphate <=> Ethanolamine phosphate + Hexadecenal (R06516, EC 4.1.2.27). Catalysed by sphinganine-1-phosphate aldolase: SPL (LMJF_30_2350).
- D-Glucose 1-phosphate <=> D-Glucose 6-phosphate (R08639, EC 5.4.2.2). Catalysed by phosphoglucomutase: LMJF_21_0640, LMJF_34_3780.
- beta-L-Arabinose 1-phosphate <=> UDP-L-arabinose. UTP + beta-L-Arabinose 1-phosphate <=> Diphosphate + UDP-L-arabinose (R03077, EC 2.7.7.64). Catalysed by UDP-sugar pyrophosphorylase: USP.
- Hexadecanoic acid <=> Palmitoyl-CoA. ATP + Hexadecanoic acid + CoA <=> AMP + Palmitoyl-CoA + Diphosphate (R01280, EC 6.2.1.3). Catalysed by long-chain-fatty-acid---CoA ligase: LMJF_01_0470, LMJF_01_0490, LMJF_01_0500, LMJF_01_0520, LMJF_01_0530, LMJF_03_0230, LMJF_13_0420.
- Ubiquinone + NADH + H+ => Ubiquinol + NAD+. Ubiquinone + NADH + H+ + 4 H+ <=> Ubiquinol + NAD+ + 4 H+ (R11945, EC 7.1.1.2). Catalysed by NADH dehydrogenase (ubiquinone) Fe-S protein 1: LMJF_18_1480; NADH dehydrogenase (ubiquinone) Fe-S protein 7: LMJF_27_0740; NADH dehydrogenase (ubiquinone) flavoprotein 1: LMJF_05_0980; NADH dehydrogenase (ubiquinone) flavoprotein 2: LMJF_17_0270.
- Ubiquinone + Succinate <=> Ubiquinol + Fumarate (R13223, EC 1.3.5.1). Catalysed by succinate dehydrogenase (ubiquinone) flavoprotein subunit: LMJF_24_1630.
- D-Ribose 5-phosphate <=> 5-Phospho-alpha-D-ribose 1-diphosphate. ATP + D-Ribose 5-phosphate <=> AMP + 5-Phospho-alpha-D-ribose 1-diphosphate (R01049, EC 2.7.6.1). Catalysed by ribose-phosphate pyrophosphokinase: LMJF_08_0510, LMJF_08_1130, LMJF_33_1930, LMJF_36_5390.
- (Glc)3 (GlcNAc)2 (Man)9 (PP-Dol)1 + Protein asparagine <=> Dolichyl diphosphate + (Glc)3 (GlcNAc)2 (Man)9 (Asn)1. Protein asparagine + G00008 <=> Dolichyl diphosphate + G00009 (R05976, EC 2.4.99.18). Catalysed by dolichyl-diphosphooligosaccharide---protein glycosyltransferase: LMJF_35_1130, LMJF_35_1140, LMJF_35_1150, LMJF_35_1160.
- 2-Oxoadipate <=> Glutaryl-CoA. 2-Oxoadipate + CoA + NAD+ <=> Glutaryl-CoA + CO2 + NADH + H+ (R01933, EC 1.2.1.-). Catalysed by dihydrolipoyl dehydrogenase: GCVL-1, LMJF_31_2640, LMJF_31_2650, GCVL-2; 2-oxoglutarate dehydrogenase E2 component (dihydrolipoamide succinyltransferase): LMJF_28_2420.
- Malonyl-[acyl-carrier protein] + Hexadecanoyl-[acp] <=> 3-Oxostearoyl-[acp]. Hexadecanoyl-[acp] + Malonyl-[acyl-carrier protein] <=> 3-Oxostearoyl-[acp] + Acyl-carrier protein + CO2 (R07762, EC 2.3.1.179, 2.3.1.199). Catalysed by 3-oxoacyl-[acyl-carrier-protein] synthase II: LMJF_33_2720; elongation of very long chain fatty acids protein 6: ELO1.1 (LMJF_14_0640), ELO1.3 (LMJF_14_0660).
- 3-Oxostearoyl-[acp] <=> (3R)-3-Hydroxyoctadecanoyl-[acyl-carrier protein]. 3-Oxostearoyl-[acp] + NADPH + H+ <=> (3R)-3-Hydroxyoctadecanoyl-[acyl-carrier protein] + NADP+ (R07763, EC 1.1.1.100). Catalysed by 3-oxoacyl-[acyl-carrier protein] reductase: KAR1.
- (2E)-Octadecenoyl-[acp] <=> Octadecanoyl-[acyl-carrier protein]. (2E)-Octadecenoyl-[acp] + NADH + H+ <=> Octadecanoyl-[acyl-carrier protein] + NAD+ (R07765, EC 1.3.1.9). Catalysed by enoyl-[acyl-carrier protein] reductase II: LMJF_34_0610.
- Octanoic acid <=> [Lipoyl-carrier protein E2]-N6-octanoyl-L-lysine. ATP + Octanoic acid + Lipoyl-carrier protein E2 <=> [Lipoyl-carrier protein E2]-N6-octanoyl-L-lysine + AMP + Diphosphate (R12429, EC 6.3.1.20). Catalysed by lipoate---protein ligase: LMJF_07_1060.
- CoA <=> Acyl-carrier protein. CoA + Apo-[acyl-carrier protein] <=> Adenosine 3',5'-bisphosphate + Acyl-carrier protein (R01625, EC 2.7.8.-). Catalysed by 4'-phosphopantetheinyl transferase: LMJF_20_0830.
- Acetyl-CoA <=> Malonyl-CoA. Malonyl-CoA <=> Acetyl-CoA + CO2 (R00233, EC 4.1.1.9). Catalysed by malonyl-CoA decarboxylase: LMJF_07_0730.
- Malonyl-CoA <=> Very-long-chain 3-oxoacyl-CoA. Very-long-chain acyl-CoA + Malonyl-CoA <=> Very-long-chain 3-oxoacyl-CoA + CO2 + CoA (R10825, EC 2.3.1.199). Catalysed by elongation of very long chain fatty acids protein 6: ELO1.1, ELO1.3; elongation of very long chain fatty acids protein 4: LMJF_32_1160.
- Acetoacetyl-CoA <=> Acetoacetate. Succinyl-CoA + Acetoacetate <=> Succinate + Acetoacetyl-CoA (R00410, EC 2.8.3.5). Catalysed by 3-oxoacid CoA-transferase: LMJF_30_1930, LMJF_30_1940, LMJF_33_2340.
- Episterol <=> 5,7,24(28)-Ergostatrienol. Episterol + 2 Ferrocytochrome b5 + Oxygen + 2 H+ <=> 5,7,24(28)-Ergostatrienol + 2 Ferricytochrome b5 + 2 H2O (R07505). Catalysed by Delta7-sterol 5-desaturase: LMJF_23_1300.
- Carnosine <=> beta-Alanyl-N(pi)-methyl-L-histidine. S-Adenosyl-L-methionine + Carnosine <=> S-Adenosyl-L-homocysteine + beta-Alanyl-N(pi)-methyl-L-histidine (R02144, EC 2.1.1.22). Catalysed by carnosine N-methyltransferase: LMJF_34_1020.
- Propanoyl-CoA <=> 2-Methylacetoacetyl-CoA. Propanoyl-CoA + Acetyl-CoA <=> CoA + 2-Methylacetoacetyl-CoA (R00927, EC 2.3.1.16). Catalysed by acetyl-CoA acyltransferase: LMJF_23_0690, LMJF_31_1630, LMJF_31_1640.
- Propanoyl-CoA <=> Enzyme N6-(S-propyldihydrolipoyl)lysine. Propanoyl-CoA + Enzyme N6-(dihydrolipoyl)lysine <=> CoA + Enzyme N6-(S-propyldihydrolipoyl)lysine (R10998, EC 2.3.1.168). Catalysed by 2-oxoisovalerate dehydrogenase E2 component (dihydrolipoyl transacylase): LMJF_05_0180.
- L-Glutamate <=> L-Glutamine. L-Glutamine + H2O <=> L-Glutamate + Ammonia (R00256, EC 6.3.5.5). Catalysed by carbamoyl-phosphate synthase: LMJF_16_0590.
- 2-Oxoglutaramate <=> 2-Oxoglutarate. 2-Oxoglutaramate + H2O <=> 2-Oxoglutarate + Ammonia (R00269, EC 3.5.1.3). Catalysed by omega-amidase: LMJF_26_2280.
- L-Glutamate <=> (S)-1-Pyrroline-5-carboxylate. (S)-1-Pyrroline-5-carboxylate + NAD+ + 2 H2O <=> L-Glutamate + NADH + H+ (R00707, EC 1.2.1.88). Catalysed by 1-pyrroline-5-carboxylate dehydrogenase: LMJF_03_0200.
- 2-Oxoglutarate <=> L-Glutamate. L-Glutamate + NAD+ + H2O <=> 2-Oxoglutarate + Ammonia + NADH + H+ (R00243, EC 1.4.1.2). Catalysed by glutamate dehydrogenase: GDH (LMJF_15_1010).
- (4R)-4-Hydroxy-2-oxoglutarate <=> L-erythro-4-Hydroxyglutamate. L-erythro-4-Hydroxyglutamate + 2-Oxoglutarate <=> (4R)-4-Hydroxy-2-oxoglutarate + L-Glutamate (R05052, EC 2.6.1.1). Catalysed by aspartate aminotransferase, cytoplasmic: LMJF_35_0820; aspartate aminotransferase, mitochondrial: LMJF_24_0370.
- L-erythro-4-Hydroxyglutamate <=> L-1-Pyrroline-3-hydroxy-5-carboxylate. L-1-Pyrroline-3-hydroxy-5-carboxylate + NAD+ + 2 H2O <=> L-erythro-4-Hydroxyglutamate + NADH + H+ (R04444, EC 1.2.1.88). Catalysed by 1-pyrroline-5-carboxylate dehydrogenase: LMJF_03_0200.
- L-erythro-4-Hydroxyglutamate <=> L-1-Pyrroline-3-hydroxy-5-carboxylate. L-1-Pyrroline-3-hydroxy-5-carboxylate + NADP+ + 2 H2O <=> L-erythro-4-Hydroxyglutamate + NADPH + H+ (R04445, EC 1.2.1.88). Catalysed by 1-pyrroline-5-carboxylate dehydrogenase: LMJF_03_0200.
- L-erythro-4-Hydroxyglutamate <=> L-4-Hydroxyglutamate semialdehyde. L-erythro-4-Hydroxyglutamate + NADH + H+ <=> L-4-Hydroxyglutamate semialdehyde + NAD+ + H2O (R05051, EC 1.2.1.88). Catalysed by 1-pyrroline-5-carboxylate dehydrogenase: LMJF_03_0200.
- Pyridoxine <=> Pyridoxine phosphate. ATP + Pyridoxine <=> ADP + Pyridoxine phosphate (R01909, EC 2.7.1.35). Catalysed by pyridoxine kinase: LMJF_30_1250.
- Glycine <=> L-Threonine. L-Threonine <=> Glycine + Acetaldehyde (R00751, EC 4.1.2.48). Catalysed by threonine aldolase: LMJF_01_0480.
- Acetate <=> Acetyl adenylate. ATP + Acetate <=> Diphosphate + Acetyl adenylate (R00316, EC 6.2.1.1). Catalysed by acetyl-CoA synthetase: LMJF_23_0540, LMJF_23_0710.
- Acetyl adenylate <=> Acetyl-CoA. Acetyl adenylate + CoA <=> AMP + Acetyl-CoA (R00236, EC 6.2.1.1). Catalysed by acetyl-CoA synthetase: LMJF_23_0540, LMJF_23_0710.
- Acetaldehyde <=> Acetate. Acetaldehyde + NAD+ + H2O <=> Acetate + NADH + H+ (R00710, EC 1.2.1.3). Catalysed by aldehyde dehydrogenase (NAD+): ALDH2.
- Pyruvate <=> (R)-Lactate. (R)-Lactate + 2 Ferricytochrome c <=> Pyruvate + 2 Ferrocytochrome c + 2 H+ (R00197, EC 1.1.2.4). Catalysed by D-lactate dehydrogenase (cytochrome): LMJF_27_2020, LMJF_29_0280.
- Acetyl phosphate <=> Acetate. Acetyl phosphate + H2O <=> Acetate + Orthophosphate (R00317, EC 3.6.1.7). Catalysed by acylphosphatase: LMJF_25_1960.

Name of this pathway: Metabolic pathways - Leishmania major
KEGG pathway lma01100
